One subsystem of bin43.fa_assembly.RAST.mdl (vicru93/Community-scale-metabolic-modelling-in-AD), a genome-scale metabolic model of an organism or community that the file does not name: 12 reactions and 12 genes.
The model file names no subsystems; reactions are grouped by the subsystem or pathway that their identifiers have in BiGG, VMH, KEGG or MetaCyc, so a group may be only a fragment of its pathway.

1. acetyl-CoA:L-serine O-acetyltransferase, EC 2.3.1.30
   Acetyl-CoA + L-Serine -> CoA + O-Acetyl-L-serine  (cytosol)
   Genes: bin43.fa_assembly.RAST.CDS.1191_mRNA and bin43.fa_assembly.RAST.CDS.1191

2. O3-acetyl-L-serine:hydrogen-sulfide 2-amino-2-carboxyethyltransferase, EC 2.5.1.47, 2.5.1.65
   H2S + O-Acetyl-L-serine -> Acetate + L-Cysteine  (cytosol)
   Genes: bin43.fa_assembly.RAST.CDS.1190 and bin43.fa_assembly.RAST.CDS.1190_mRNA

3. L-Cysteine:2-oxoglutarate aminotransferase, EC 2.6.1.1, 2.6.1.3
   2-Oxoglutarate + L-Cysteine <-> L-Glutamate + Mercaptopyruvate  (cytosol)
   Genes: bin43.fa_assembly.RAST.CDS.827

4. L-Cysteate:2-oxoglutarate aminotransferase, EC 2.6.1.1
   2-Oxoglutarate + L-Cysteate <-> L-Glutamate + 3-Sulfopyruvate  (cytosol)
   Genes: bin43.fa_assembly.RAST.CDS.827

5. ATP:L-methionine S-adenosyltransferase, EC 2.5.1.6
   H2O + ATP + L-Methionine -> Phosphate + PPi + S-Adenosyl-L-methionine + H+  (cytosol)
   Genes: bin43.fa_assembly.RAST.CDS.211 and bin43.fa_assembly.RAST.CDS.211_mRNA

6. S-adenosyl-L-methionine carboxy-lyase [(5-deoxy-5-adenosyl)(3-aminopropyl)methylsulfonium-forming], EC 4.1.1.50
   S-Adenosyl-L-methionine + H+ -> CO2 + S-Adenosylmethioninamine  (cytosol)

7. S-Adenosylmethioninamine:putrescine 3-aminopropyltransferase, EC 2.5.1.16
   S-Adenosylmethioninamine + Putrescine -> H+ + 5-Methylthioadenosine + Spermidine  (cytosol)

8. Methylthioadenosine methylthioribohydrolase, EC 3.2.2.9, 3.2.2.16
   5-Methylthioadenosine + H2O -> 5-Methylthio-D-ribose + Adenine  (cytosol)

9. L-methionine:oxidized-thioredoxin S-oxidoreductase, EC 1.8.4.14, 1.8.4.13
   H2O + L-Methionine + trdox <-> L-Methionine S-oxide + trdrd  (cytosol)
   Genes: bin43.fa_assembly.RAST.CDS.573_mRNA and bin43.fa_assembly.RAST.CDS.573

10. L-methionine methanethiol-lyase (deaminating;2-oxobutanoate-forming), EC 4.4.1.11
   H2O + L-Methionine <-> NH3 + 2-Oxobutyrate + MTTL  (cytosol)
   Genes: bin43.fa_assembly.RAST.CDS.96 and bin43.fa_assembly.RAST.CDS.96_mRNA

11. S-(5-deoxy-D-ribos-5-yl)-L-homocysteine homocysteine-lyase[(4S)-4,5-dihydroxypentan-2,3-dione-forming], EC 4.4.1.21
   S-Ribosylhomocysteine -> Homocysteine + N-(3-Oxododecanoyl)homoserine lactone  (cytosol)
   Genes: bin43.fa_assembly.RAST.CDS.967

12. S-Adenosyl-L-homocysteine hydrolase, EC 3.3.1.1
   H2O + S-Adenosyl-homocysteine -> Homocysteine + Adenosine  (cytosol)

Genes: bin43.fa_assembly.RAST.CDS.1191_mRNA, bin43.fa_assembly.RAST.CDS.1191, bin43.fa_assembly.RAST.CDS.1190, bin43.fa_assembly.RAST.CDS.1190_mRNA, bin43.fa_assembly.RAST.CDS.211, bin43.fa_assembly.RAST.CDS.211_mRNA, bin43.fa_assembly.RAST.CDS.827, bin43.fa_assembly.RAST.CDS.573_mRNA, bin43.fa_assembly.RAST.CDS.573, bin43.fa_assembly.RAST.CDS.96, bin43.fa_assembly.RAST.CDS.96_mRNA, bin43.fa_assembly.RAST.CDS.967

Subsystem: Cysteine and methionine metabolism